Pyrimidine metabolism in Staphylococcus equorum
Subsystem of KBase model GCF_001432245.1, a genome-scale metabolic model of Staphylococcus equorum. It holds 52 reactions and 34 genes.
The model file names no subsystems; reactions are grouped by the subsystem or pathway that their identifiers have in BiGG, VMH, KEGG or MetaCyc, so a group may be only a fragment of its pathway.

- ATP + CMP + H+ ⇌ ADP + CDP in the cytosol. ATP:CMP phosphotransferase (EC 2.7.4.14, 2.7.4.25), encoded by SE1039_RS06560.
- CDP + trdrd → H2O + dCDP + trdox in the cytosol. 2'-Deoxycytidine diphosphate:oxidized-thioredoxin 2'-oxidoreductase (EC 1.17.4.1), encoded by SE1039_RS02820 and SE1039_RS02830 and SE1039_RS02825.
- ATP + dCDP ⇌ ADP + dCTP in the cytosol. ATP:dCDP phosphotransferase (EC 2.7.4.6), encoded by SE1039_RS06520.
- dCTP + Cytidine ⇌ CMP + H+ + dCDP in the cytosol. dCTP:cytidine 5'-phosphotransferase (EC 2.7.1.48), encoded by SE1039_RS07165.
- ATP + H+ + dCMP ⇌ ADP + dCDP in the cytosol. ATP:dCMP phosphotransferase (EC 2.7.4.14, 2.7.4.25), encoded by SE1039_RS06560.
- Uridine + dCTP ⇌ H+ + UMP + dCDP in the cytosol. dCTP:uridine 5'-phosphotransferase (EC 2.7.1.48), encoded by SE1039_RS07165.
- dATP + Uridine ⇌ H+ + UMP + dADP in the cytosol. dATP:uridine 5'-phosphotransferase (EC 2.7.1.48), encoded by SE1039_RS07165.
- Uridine + TTP ⇌ H+ + UMP + dTDP in the cytosol. dTTP:uridine 5'-phosphotransferase (EC 2.7.1.48), encoded by SE1039_RS07165.
- UTP + Uridine ⇌ UDP + H+ + UMP in the cytosol. UTP:uridine 5'-phosphotransferase (EC 2.7.1.48), encoded by SE1039_RS07165.
- dGTP + Uridine ⇌ H+ + UMP + dGDP in the cytosol. dGTP:uridine 5'-phosphotransferase (EC 2.7.1.48), encoded by SE1039_RS07165.
- GTP + Uridine ⇌ GDP + H+ + UMP in the cytosol. GTP:uridine 5'-phosphotransferase (EC 2.7.1.48), encoded by SE1039_RS07165.
- ATP + Uridine ⇌ ADP + H+ + UMP in the cytosol. ATP:uridine 5'-phosphotransferase (EC 2.7.1.48), encoded by SE1039_RS07165.
- Uridine + dUTP ⇌ H+ + UMP + dUDP in the cytosol. dUTP:uridine 5'-phosphotransferase (EC 2.7.1.48), encoded by SE1039_RS07165.
- ITP + Uridine ⇌ H+ + IDP + UMP in the cytosol. ITP:uridine 5'-phosphotransferase (EC 2.7.1.48), encoded by SE1039_RS07165.
- ITP + Cytidine ⇌ CMP + H+ + IDP in the cytosol. ITP:cytidine 5'-phosphotransferase (EC 2.7.1.48), encoded by SE1039_RS06560.
- ATP + H+ + UMP → ADP + UDP in the cytosol. ATP:UMP phosphotransferase (EC 2.7.4.14, 2.7.4.22, 2.7.4.4), no gene assigned.
- dUTP + Cytidine ⇌ CMP + H+ + dUDP in the cytosol. dUTP:cytidine 5'-phosphotransferase (EC 2.7.1.48), encoded by SE1039_RS07165.
- ATP + dUDP ⇌ ADP + dUTP in the cytosol. ATP:dUDP phosphotransferase (EC 2.7.4.6), encoded by SE1039_RS06520.
- dGTP + Cytidine ⇌ CMP + H+ + dGDP in the cytosol. dGTP:cytidine 5'-phosphotransferase (EC 2.7.1.48), encoded by SE1039_RS07165.
- TTP + Cytidine ⇌ CMP + H+ + dTDP in the cytosol. dTTP:cytidine 5'-phosphotransferase (EC 2.7.1.48), encoded by SE1039_RS07165.
- ATP + dTDP ⇌ ADP + TTP in the cytosol. ATP:dTDP phosphotransferase (EC 2.7.4.6), encoded by SE1039_RS06520.
- ATP + H+ + dTMP ⇌ ADP + dTDP in the cytosol. ATP:dTMP phosphotransferase (EC 2.7.4.12, 2.7.4.13, 2.7.4.9), encoded by SE1039_RS01185.
- dATP + Cytidine ⇌ CMP + H+ + dADP in the cytosol. dATP:cytidine 5'-phosphotransferase (EC 2.7.1.48), encoded by SE1039_RS07165.
- NADPH + H+ + trdox ⇌ NADP + trdrd in the cytosol. NADPH:oxidized-thioredoxin oxidoreductase (EC 1.6.4.5, 1.8.1.9), encoded by SE1039_RS01740 and SE1039_RS05535 and SE1039_RS02995 and SE1039_RS10385 and SE1039_RS06570.
- CTP + trdrd → H2O + dCTP + trdox in the cytosol. 2'-Deoxyuridine 5'-triphosphate:oxydized-thioredoxin 2'-oxidoreductase (EC 1.17.4.2), encoded by SE1039_RS12275.
- UTP + trdrd → H2O + dUTP + trdox in the cytosol. 2'-Deoxyuridine 5'-triphosphate:oxydized-thioredoxin 2'-oxidoreductase (EC 1.17.4.2), encoded by SE1039_RS12275.
- UDP + trdrd → H2O + dUDP + trdox in the cytosol. 2'-Deoxyuridine 5'-diphosphate:oxidized-thioredoxin 2'-oxidoreductase (EC 1.17.4.1), encoded by SE1039_RS02820 and SE1039_RS02830 and SE1039_RS02825.
- ATP + CDP ⇌ ADP + CTP in the cytosol. ATP:CDP phosphotransferase (EC 2.7.4.6), encoded by SE1039_RS06520.
- ATP + NH3 + UTP ⇌ ADP + Phosphate + CTP + 2 H+ in the cytosol. UTP:ammonia ligase(ADP-forming) (EC 6.3.4.2), encoded by SE1039_RS09225.
- H2O + H+ + dCMP → NH3 + dUMP in the cytosol. dCMP aminohydrolase (EC 3.5.4.12), encoded by SE1039_RS07075.
- ATP + Deoxyuridine ⇌ ADP + H+ + dUMP in the cytosol. ATP:deoxyuridine 5'-phosphotransferase (EC 2.7.1.21), encoded by SE1039_RS09190.
- 5-10-Methylenetetrahydrofolate + dUMP → dTMP + Dihydrofolate in the cytosol. 5,10-Methylenetetrahydrofolate:dUMP C-methyltransferase (EC 2.1.1.45), encoded by SE1039_RS06350.
- ATP + Thymidine ⇌ ADP + H+ + dTMP in the cytosol. ATP:thymidine 5'-phosphotransferase (EC 2.7.1.21), encoded by SE1039_RS09190.
- PRPP + Orotate → PPi + H+ + Orotidylic acid in the cytosol. Orotidine-5'-phosphate:diphosphate phospho-alpha-D-ribosyl-transferase (EC 2.4.2.10), encoded by SE1039_RS04730.
- H+ + Orotidylic acid → CO2 + UMP in the cytosol. orotidine-5'-phosphate carboxy-lyase (UMP-forming) (EC 4.1.1.23), encoded by SE1039_RS04725.
- H2O + S-Dihydroorotate ⇌ H+ + N-Carbamoyl-L-aspartate in the cytosol. (S)-Dihydroorotate amidohydrolase (EC 3.5.2.3), encoded by SE1039_RS04710.
- GTP + Cytidine ⇌ GDP + CMP + H+ in the cytosol. GTP:cytidine 5'-phosphotransferase (EC 2.7.1.-, 2.7.1.48), encoded by SE1039_RS07165.
- H2O + 2',3'-Cyclic CMP → H+ + 3'-CMP in the cytosol. 2',3'-Cyclic CMP 3'-nucleotidohydrolase (EC 3.1.4.16), encoded by SE1039_RS03895.
- H2O + 2',3'-Cyclic UMP → H+ + 3'-UMP in the cytosol. 2',3'-Cyclic UMP 3'-nucleotidohydrolase (EC 3.1.4.16), encoded by SE1039_RS03895.
- H2O + 2 ATP + L-Glutamine + H2CO3 → 2 ADP + Phosphate + L-Glutamate + 2 H+ + Carbamoylphosphate in the cytosol. hydrogen-carbonate:L-glutamine amido-ligase (ADP-forming, carbamate-phosphorylating) (EC 6.3.5.5), encoded by SE1039_RS04720 and SE1039_RS04715.
- L-Aspartate + Carbamoylphosphate → Phosphate + H+ + N-Carbamoyl-L-aspartate in the cytosol. Carbamoyl-phosphate:L-aspartate carbamoyltransferase (EC 2.1.3.2), encoded by SE1039_RS04705.
- ATP + Cytidine ⇌ ADP + CMP + H+ in the cytosol. ATP:cytidine 5'-phosphotransferase (EC 2.7.1.-, 2.7.1.213, 2.7.1.48), encoded by SE1039_RS07165.
- H2O + H+ + Deoxycytidine → NH3 + Deoxyuridine in the cytosol. Deoxycytidine aminohydrolase (EC 3.5.4.14, 3.5.4.5), encoded by SE1039_RS06980.
- Phosphate + Deoxyuridine ⇌ Uracil + deoxyribose-1-phosphate in the cytosol. deoxyuridine:orthophosphate 2-deoxy-D-ribosyltransferase (EC 2.4.2.1, 2.4.2.23, 2.4.2.3), encoded by SE1039_RS09290 or SE1039_RS09280.
- Uracil + ribose-5-phosphate → H2O + Pseudouridine 5'-phosphate in the cytosol. uracil hydro-lyase (adding D-ribose 5-phosphate;pseudouridine-5'-phosphate-forming) (EC 3.2.-.-, 4.2.1.70), encoded by (SE1039_RS09595 and SE1039_RS05425) or (SE1039_RS04690 and SE1039_RS07845 and SE1039_RS06610).
- Uracil + PRPP → PPi + H+ + UMP in the cytosol. UMP:diphosphate phospho-alpha-D-ribosyltransferase (EC 2.4.2.9), encoded by SE1039_RS09155 and SE1039_RS04695.
- Phosphate + Uridine ⇌ Uracil + Ribose 1-phosphate in the cytosol. Uridine:phosphate alpha-D-ribosyltransferase (EC 2.4.2.2, 2.4.2.3), encoded by SE1039_RS09280.
- Phosphate + Cytidine ⇌ Cytosine + Ribose 1-phosphate in the cytosol. Cytidine:orthophosphate alpha-D-ribosyltransferase (EC 2.4.2.2), encoded by SE1039_RS09280.
- H2O + H+ + Cytidine → NH3 + Uridine in the cytosol. Cytidine aminohydrolase (EC 3.5.4.5), encoded by SE1039_RS06980.
- ATP + UDP ⇌ ADP + UTP in the cytosol. ATP:UDP phosphotransferase (EC 2.7.4.6), encoded by SE1039_RS06520.
- H2O + ATP + L-Glutamine + UTP → ADP + Phosphate + L-Glutamate + CTP + 2 H+ in the cytosol. UTP:L-glutamine amido-ligase (ADP-forming) (EC 6.3.4.2), encoded by SE1039_RS09225.
- UTP + Cytidine ⇌ UDP + CMP + H+ in the cytosol. UTP:cytidine 5'-phosphotransferase (EC 2.7.1.48), encoded by SE1039_RS07165.